A KEGG organism pathway
Organism: Arthrobacter sp. EM1 (Prokaryotes > Bacteria > Actinomycetota > Arthrobacter)
The steps and any description are KEGG's general ones. This genome's genes are matched to them by orthology.
Only part of this genome's gene assignments is listed here.

## Reaction sequence 1 (genes listed for only part of it)
1. L-Glutamyl-tRNA(Glu) => (S)-4-Amino-5-oxopentanoate. Reaction R04109.
2. (S)-4-Amino-5-oxopentanoate => 5-Aminolevulinate. Reaction R02272.
3. 5-Aminolevulinate => Porphobilinogen. 2 5-Aminolevulinate <=> Porphobilinogen + 2 H2O (R00036, EC 4.2.1.24). Catalysed by porphobilinogen synthase: hemB (QI450_11530).
4. Porphobilinogen => Hydroxymethylbilane. 4 Porphobilinogen + H2O <=> Hydroxymethylbilane + 4 Ammonia (R00084, EC 2.5.1.61). Catalysed by hydroxymethylbilane synthase: hemC (QI450_11540).
5. Hydroxymethylbilane => Uroporphyrinogen III. Reaction R03165.
6. Uroporphyrinogen III => Precorrin 2. 2 S-Adenosyl-L-methionine + Uroporphyrinogen III <=> 2 S-Adenosyl-L-homocysteine + Precorrin 2 (R03194, EC 2.1.1.107). Catalysed by uroporphyrin-III C-methyltransferase / precorrin-2 dehydrogenase / sirohydrochlorin ferrochelatase: cobA (QI450_13205).
7. Precorrin 2 => Sirohydrochlorin. Precorrin 2 + NAD+ <=> Sirohydrochlorin + NADH + H+ (R03947, EC 1.3.1.76). Catalysed by uroporphyrin-III C-methyltransferase / precorrin-2 dehydrogenase / sirohydrochlorin ferrochelatase: cobA.
8. Sirohydrochlorin => Siroheme. Siroheme + 2 H+ <=> Fe2+ + Sirohydrochlorin (R02864, EC 4.99.1.4). Catalysed by uroporphyrin-III C-methyltransferase / precorrin-2 dehydrogenase / sirohydrochlorin ferrochelatase: cobA.

## Further reactions
- L-Glutamate => L-Glutamyl-tRNA(Glu). tRNA(Glu) + L-Glutamate + ATP <=> L-Glutamyl-tRNA(Glu) + Diphosphate + AMP (R05578, EC 6.1.1.17). Catalysed by glutamyl-tRNA synthetase: gltX (QI450_10195), gluQRS (QI450_15745).
- Uroporphyrinogen III => Coproporphyrinogen III. Uroporphyrinogen III <=> Coproporphyrinogen III + 4 CO2 (R03197, EC 4.1.1.37). Catalysed by uroporphyrinogen decarboxylase: hemE (QI450_11560).
- Uroporphyrinogen I => Coproporphyrinogen I. Uroporphyrinogen I <=> Coproporphyrinogen I + 4 CO2 (R04972, EC 4.1.1.37). Catalysed by uroporphyrinogen decarboxylase: hemE.
- Fe2+ => Fe3+. Oxygen + 4 Fe2+ + 4 H+ <=> 4 Fe3+ + 2 H2O (R00078, EC 1.16.3.1). Catalysed by multicopper oxidase: QI450_05710.

The pathway described above: Porphyrin metabolism - Arthrobacter sp. EM1
KEGG pathway arte00860
Class: Metabolism > Metabolism of cofactors and vitamins
